L-tyrosine biosynthesis I in an organism or community that the file does not name
Subsystem of filtered-Reactions.tbl (DriesClose/Validation-PaRMMoSaHN), a genome-scale metabolic model of an organism or community that the file does not name. It holds 4 reactions and 3 genes.

1. L-Tryptophan:2-oxoglutarate aminotransferase (rxn00483_c0), EC 2.6.1.1, 2.6.1.57, 2.6.1.27
   2-Oxoglutarate + L-Tryptophan ⇌ L-Glutamate + Indolepyruvate  (cytosol)
   Genes: KMAKEL_08250

2. 5-Hydroxy-L-tryptophan:2-oxoglutarate aminotransferase (rxn01947_c0), EC 2.6.1.1, 2.6.1.57, 2.6.1.27
   2-Oxoglutarate + 5-Hydroxy-L-tryptophan ⇌ L-Glutamate + 5-Hydroxyindolepyruvate  (cytosol)
   Genes: KMAKEL_08250

3. Chorismate pyruvatemutase (rxn01256_c0), EC 5.4.99.5
   Chorismate → Prephenate  (cytosol)
   Genes: KMAKEL_01620

4. Prephenate:NAD+ oxidoreductase(decarboxylating) (rxn01268_c0), EC 1.3.1.12
   NAD + Prephenate → CO2 + NADH + p-hydroxyphenylpyruvate  (cytosol)
   Genes: KMAKEL_00285

Genes: KMAKEL_08250, KMAKEL_01620, KMAKEL_00285